Path2Models BMID000000142749: Pyrimidine metabolism
Organism: Aciduliprofundum sp. (strain MAR08-339)
40 reactions and 40 genes.
The model assigns no subsystems; reactions are grouped by the KEGG pathway of their KEGG reaction, so a group may be only a fragment of its pathway. Arrows are two-way because the pipeline did not curate directions.

- UDP + ADP <=> ATP + UMP(2-) in the intracellular. ATP:UMP phosphotransferase (EC 2.7.4.14, 2.7.4.22, 2.7.4.25, 2.7.4.4), encoded by pyrH [AciM339_1527] or cmk [AciM339_1124]. KEGG R00158.
- H(+) + orotidine 5'-phosphate(3-) <=> CO(2) + UMP(2-) in the intracellular. orotidine-5'-phosphate carboxy-lyase (UMP-forming) (EC 4.1.1.23), encoded by pyrF [AciM339_1466]. KEGG R00965.
- H(+) + diphosphate(3-) + UMP(2-) <=> UTP (3-) + H2O in the intracellular. Uridine triphosphate pyrophosphohydrolase (EC 3.1.3.31, 3.1.4.1, 3.6.1.19, 3.6.1.23, 3.6.1.8, 3.6.1.9), encoded by ACIM339_RS01830 [AciM339_0380]. KEGG R00662.
- diphosphate(3-) + A 3'-phosphopolynucleotide <=> UTP (3-) + A 3'-phosphopolynucleotide in the intracellular. UTP:RNA uridylyltransferase (EC 2.7.7.48, 2.7.7.52, 2.7.7.6), encoded by ACIM339_RS00375 [AciM339_0075] or ACIM339_RS01435 [AciM339_0302] or ACIM339_RS02320 [AciM339_0481] or spt4 [AciM339_0482] or ACIM339_RS04980 [AciM339_1027] or ACIM339_RS05815 [AciM339_1195] or rpoA2 [AciM339_1400] or ACIM339_RS06825 [AciM339_1401] or ACIM339_RS06830 [AciM339_1402] or ACIM339_RS06835 [AciM339_1403] or ACIM339_RS07595 [AciM339_1557] or ACIM339_RS04870 [AciM339_1006]. KEGG R00443.
- A 3'-phosphopolynucleotide + CTP(3-) <=> diphosphate(3-) + A 3'-phosphopolynucleotide in the intracellular. CTP:RNA cytidylyltransferase (DNA-directed) (EC 2.7.7.48, 2.7.7.6), encoded by ACIM339_RS00375 [AciM339_0075] or ACIM339_RS01435 [AciM339_0302] or ACIM339_RS02320 [AciM339_0481] or spt4 [AciM339_0482] or ACIM339_RS04980 [AciM339_1027] or ACIM339_RS05815 [AciM339_1195] or rpoA2 [AciM339_1400] or ACIM339_RS06825 [AciM339_1401] or ACIM339_RS06830 [AciM339_1402] or ACIM339_RS06835 [AciM339_1403] or ACIM339_RS07595 [AciM339_1557] or ACIM339_RS04870 [AciM339_1006]. KEGG R00442.
- orotate + 5-phosphoribosyl diphosphate <=> diphosphate(3-) + orotidine 5'-phosphate(3-) in the intracellular. Orotidine-5'-phosphate:diphosphate phospho-alpha-D-ribosyl-transferase (EC 2.4.2.10), encoded by pyrE [AciM339_1495] or ACIM339_RS07505 [AciM339_1539]. KEGG R01870.
- diphosphate(3-) + DNA <=> dCTP(3-) + DNA in the intracellular. Deoxycytidine triphosphate:DNA deoxynucleotidyltransferase (DNA-directed) (EC 2.7.7.7), encoded by ACIM339_RS07785 [AciM339_0082] or ACIM339_RS02040 [AciM339_0423] or ACIM339_RS06175 [AciM339_1269] or ACIM339_RS06520 [AciM339_1339] or ACIM339_RS07300 [AciM339_1497]. KEGG R00377.
- thioredoxin + CTP(3-) <=> thioredoxin disulfide + H2O + dCTP(3-) in the intracellular. 2'-Deoxyuridine 5'-triphosphate:oxydized-thioredoxin 2'-oxidoreductase (EC 1.17.4.2), encoded by ACIM339_RS02550 [AciM339_0527]. KEGG R02022.
- H(+) + ATP + dCDP <=> dCTP(3-) + ADP in the intracellular. ATP:dCDP phosphotransferase (EC 2.7.4.6), encoded by ndk [AciM339_1327]. KEGG R02326.
- H(+) + H2O + dCTP(3-) <=> NH4(+) + dUTP(3-) in the intracellular. dCTP aminohydrolase (EC 3.5.4.13, 3.5.4.14), encoded by dcd [AciM339_1369]. KEGG R02325.
- thioredoxin disulfide + H2O + dUTP(3-) <=> UTP (3-) + thioredoxin in the intracellular. 2'-Deoxyuridine 5'-triphosphate:oxydized-thioredoxin 2'-oxidoreductase (EC 1.17.4.2), encoded by ACIM339_RS02550 [AciM339_0527]. KEGG R02023.
- thioredoxin + UDP <=> thioredoxin disulfide + H2O + dUDP in the intracellular. 2'-Deoxyuridine 5'-diphosphate:oxidized-thioredoxin 2'-oxidoreductase (EC 1.17.4.1), encoded by ACIM339_RS00430 [AciM339_0086] or ACIM339_RS07240 [AciM339_1486]. KEGG R02018.
- H(+) + ATP + dUDP <=> dUTP(3-) + ADP in the intracellular. ATP:dUDP phosphotransferase (EC 2.7.4.6), encoded by ndk [AciM339_1327]. KEGG R02331.
- H2O + dUTP(3-) <=> H(+) + diphosphate(3-) + dUMP in the intracellular. dUTP nucleotidohydrolase (EC 3.6.1.19, 3.6.1.23), encoded by ACIM339_RS01830 [AciM339_0380]. KEGG R02100.
- H(+) + (6R)-5,10-methylenetetrahydrofolate + dUMP + NADPH <=> dTMP + NADP(+) + (6S)-5,6,7,8-tetrahydrofolate in the intracellular. 5,10-methylenetetrahydrofolate,NADPH:dUMP C-methyltransferase (EC 2.1.1.148), encoded by thyX [AciM339_0519]. KEGG R06613.
- dTDP + ADP <=> dTMP + ATP in the intracellular. ATP:dTMP phosphotransferase (EC 2.7.4.12, 2.7.4.9), encoded by tmk [AciM339_0591]. KEGG R02094.
- H(+) + thioredoxin disulfide + NADPH <=> thioredoxin + NADP(+) in the intracellular. NADPH:oxidized-thioredoxin oxidoreductase (EC 1.6.4.5, 1.8.1.9), encoded by ACIM339_RS06000 [AciM339_1233]. KEGG R02016.
- thioredoxin + CDP <=> thioredoxin disulfide + H2O + dCDP in the intracellular. 2'-Deoxycytidine diphosphate:oxidized-thioredoxin 2'-oxidoreductase (EC 1.17.4.1), encoded by ACIM339_RS00430 [AciM339_0086] or ACIM339_RS07240 [AciM339_1486]. KEGG R02024.
- dCDP + ADP <=> dCMP(2-) + ATP in the intracellular. ATP:dCMP phosphotransferase (EC 2.7.4.14, 2.7.4.25, 2.7.4.-), encoded by cmk [AciM339_1124]. KEGG R01665.
- H(+) + H2O + dCMP(2-) <=> NH4(+) + dUMP in the intracellular. dCMP aminohydrolase (EC 3.5.4.12, 3.5.4.14), encoded by ACIM339_RS03405 [AciM339_0702]. KEGG R01663.
- dUDP + ADP <=> dUMP + ATP in the intracellular. ATP:dUMP phosphotransferase (EC 2.7.4.14, 2.7.4.22, 2.7.4.25, 2.7.4.4, 2.7.4.9, 2.7.4.-), encoded by tmk [AciM339_0591]. KEGG R02098.
- H(+) + H2O + CTP(3-) <=> UTP (3-) + NH4(+) in the intracellular. CTP aminohydrolase (EC 3.5.4.13), encoded by dcd [AciM339_1369]. KEGG R00568.
- 2 H(+) + CTP(3-) + ADP + phosphate <=> UTP (3-) + NH4(+) + ATP in the intracellular. UTP:ammonia ligase (ADP-forming) (EC 6.3.4.2), encoded by pyrG [AciM339_0284]. KEGG R00571.
- H(+) + H2O + cytidine <=> NH4(+) + uridine in the intracellular. Cytidine aminohydrolase (EC 3.5.4.5), encoded by cdd [AciM339_1563]. KEGG R01878.
- H(+) + H2O + 2'-deoxycytidine <=> NH4(+) + 2'-deoxyuridine in the intracellular. Deoxycytidine aminohydrolase (EC 3.5.4.14, 3.5.4.5), encoded by cdd [AciM339_1563]. KEGG R02485.
- 2'-deoxyuridine + phosphate <=> uracil + 2-deoxy-alpha-D-ribose 1-phosphate(2-) in the intracellular. deoxyuridine:orthophosphate 2-deoxy-D-ribosyltransferase (EC 2.4.2.1, 2.4.2.2, 2.4.2.23, 2.4.2.4), encoded by ACIM339_RS03515 [AciM339_0725]. KEGG R02484.
- thymidine + phosphate <=> thymine + 2-deoxy-alpha-D-ribose 1-phosphate(2-) in the intracellular. thymidine:phosphate deoxy-alpha-D-ribosyltransferase (EC 2.4.2.2, 2.4.2.4), encoded by ACIM339_RS03515 [AciM339_0725]. KEGG R01570.
- uridine + phosphate <=> uracil + alpha-D-ribose 1-phosphate(2-) in the intracellular. Uridine:phosphate alpha-D-ribosyltransferase (EC 2.4.2.2, 2.4.2.3), encoded by udp [AciM339_0448]. KEGG R01876.
- H(+) + UDP + ATP <=> UTP (3-) + ADP in the intracellular. ATP:UDP phosphotransferase (EC 2.7.4.6), encoded by ndk [AciM339_1327]. KEGG R00156.
- 2 H(+) + CTP(3-) + ADP + L-glutamate + phosphate <=> UTP (3-) + H2O + ATP + L-glutamine zwitterion in the intracellular. UTP:L-glutamine amido-ligase (ADP-forming) (EC 6.3.4.2), encoded by pyrG [AciM339_0284]. KEGG R00573.
- H2O + dCDP <=> H(+) + dCMP(2-) + phosphate in the intracellular. dCDP nucleotidohydrolase (EC 3.6.1.12, 3.6.1.15, 3.6.1.19, 3.6.1.6, 3.6.1.9), encoded by cmk [AciM339_1124]. KEGG R01667.
- diphosphate(3-) + DNA <=> dTTP(3-) + DNA in the intracellular. deoxythymidine triphosphate:DNA deoxynucleotidyltransferase (DNA-directed) (EC 2.7.7.7), encoded by ACIM339_RS07785 [AciM339_0082] or ACIM339_RS02040 [AciM339_0423] or ACIM339_RS06175 [AciM339_1269] or ACIM339_RS06520 [AciM339_1339] or ACIM339_RS07300 [AciM339_1497]. KEGG R00378.
- H(+) + dTDP + ATP <=> dTTP(3-) + ADP in the intracellular. ATP:dTDP phosphotransferase (EC 2.7.4.6), encoded by ndk [AciM339_1327]. KEGG R02093.
- orotate + succinate(2-) <=> (S)-dihydroorotate + fumarate(2-) in the intracellular. (S)-dihydroorotate:fumarate oxidoreductase (EC 1.3.98.1), encoded by ACIM339_RS01115 [AciM339_0238]. KEGG R01867.
- H2O + (S)-dihydroorotate <=> H(+) + N-carbamoyl-L-aspartate(2-) in the intracellular. (S)-dihydroorotate amidohydrolase (EC 3.5.2.3), encoded by ACIM339_RS05135 [AciM339_1058]. KEGG R01993.
- H(+) + N-carbamoyl-L-aspartate(2-) + phosphate <=> carbamoyl phosphate(2-) + L-aspartate(1-) in the intracellular. carbamoyl-phosphate:L-aspartate carbamoyltransferase (EC 2.1.3.2), encoded by pyrI [AciM339_1447] or pyrB [AciM339_1448]. KEGG R01397.
- orotate + a quinol <=> a quinone + (S)-dihydroorotate in the intracellular. (S)-dihydroorotate:quinone oxidoreductase (EC 1.3.5.2), encoded by ACIM339_RS01115 [AciM339_0238]. KEGG R01868.
- H(+) + NADH(2-) + orotate <=> (S)-dihydroorotate + NAD(+) in the intracellular. (S)-dihydroorotate:NAD+ oxidoreductase (EC 1.3.1.14, 1.3.3.2, 1.3.99.11), encoded by ACIM339_RS01115 [AciM339_0238]. KEGG R01869.
- H(+) + CDP + ATP <=> CTP(3-) + ADP in the intracellular. ATP:CDP phosphotransferase (EC 2.7.4.3, 2.7.4.6), encoded by ndk [AciM339_1327]. KEGG R00570.
- CDP + ADP <=> ATP + CMP in the intracellular. ATP:CMP phosphotransferase (EC 2.7.4.14, 2.7.4.25, 2.7.4.3), encoded by cmk [AciM339_1124]. KEGG R00512.